A KEGG organism pathway
Organism: Anoxybacillus sp. B2M1 (Prokaryotes > Bacteria > Bacilli > Anoxybacillus)
The steps and any description are KEGG's general ones. This genome's genes are matched to them by orthology.

Reaction sequence 1:
1. ADP => dADP. dADP + Thioredoxin disulfide + H2O <=> Thioredoxin + ADP (R02017, EC 1.17.4.1). Catalysed by ribonucleoside-diphosphate reductase alpha chain: GFC28_1947, GFC28_3752; ribonucleoside-diphosphate reductase beta chain: nrdB (GFC28_1948).
2. dADP <=> dATP. ATP + dADP <=> ADP + dATP (R01137, EC 2.7.4.6). Catalysed by nucleoside-diphosphate kinase: GFC28_144.
3. New starting compound: GDP => dGDP. dGDP + Thioredoxin disulfide + H2O <=> GDP + Thioredoxin (R02019, EC 1.17.4.1). Catalysed by ribonucleoside-diphosphate reductase alpha chain: GFC28_1947, GFC28_3752; ribonucleoside-diphosphate reductase beta chain: nrdB.
4. dGDP <=> dGTP. ATP + dGDP <=> ADP + dGTP (R01857, EC 2.7.4.6). Catalysed by nucleoside-diphosphate kinase: GFC28_144.
5. New starting compound: CDP => dCDP. dCDP + Thioredoxin disulfide + H2O <=> Thioredoxin + CDP (R02024, EC 1.17.4.1). Catalysed by ribonucleoside-diphosphate reductase alpha chain: GFC28_1947, GFC28_3752; ribonucleoside-diphosphate reductase beta chain: nrdB.
6. dCDP <=> dCTP. ATP + dCDP <=> ADP + dCTP (R02326, EC 2.7.4.6). Catalysed by nucleoside-diphosphate kinase: GFC28_144.
7. New starting compound: UDP <=> dUDP. dUDP + Thioredoxin disulfide + H2O <=> Thioredoxin + UDP (R02018, EC 1.17.4.1). Catalysed by ribonucleoside-diphosphate reductase alpha chain: GFC28_1947, GFC28_3752; ribonucleoside-diphosphate reductase beta chain: nrdB.
8. dUDP <=> dUTP. ATP + dUDP <=> ADP + dUTP (R02331, EC 2.7.4.6). Catalysed by nucleoside-diphosphate kinase: GFC28_144.

Reaction sequence 2:
1. IMP => Xanthosine 5'-phosphate. IMP + NAD+ + H2O <=> Xanthosine 5'-phosphate + NADH + H+ (R01130, EC 1.1.1.205). Catalysed by IMP dehydrogenase: guaB (GFC28_2676).
2. Xanthosine 5'-phosphate => GMP. ATP + Xanthosine 5'-phosphate + Ammonia <=> AMP + Diphosphate + GMP (R01230, EC 6.3.5.2). Catalysed by GMP synthase (glutamine-hydrolysing): guaA (GFC28_2280). Alternatively: ATP + Xanthosine 5'-phosphate + L-Glutamine + H2O <=> AMP + Diphosphate + GMP + L-Glutamate (R01231, EC 6.3.5.2). Catalysed by GMP synthase (glutamine-hydrolysing): guaA.
3. GMP <=> GDP. ATP + GMP <=> ADP + GDP (R00332, EC 2.7.4.8). Catalysed by guanylate kinase: gmk (GFC28_1289).
4. GDP <=> GTP. ATP + GDP <=> ADP + GTP (R00330, EC 2.7.4.6). Catalysed by nucleoside-diphosphate kinase: GFC28_144.

Reaction sequence 3:
1. UMP <=> UDP. ATP + UMP <=> ADP + UDP (R00158, EC 2.7.4.22). Catalysed by uridylate kinase: pyrH (GFC28_1204).
2. UDP <=> UTP. ATP + UDP <=> ADP + UTP (R00156, EC 2.7.4.6). Catalysed by nucleoside-diphosphate kinase: GFC28_144.
3. UTP => CTP. ATP + UTP + Ammonia <=> ADP + Orthophosphate + CTP (R00571, EC 6.3.4.2). Catalysed by CTP synthase: pyrG (GFC28_2790). Alternatively: ATP + UTP + L-Glutamine + H2O <=> ADP + Orthophosphate + CTP + L-Glutamate (R00573, EC 6.3.4.2). Catalysed by CTP synthase: pyrG.
4. CTP <=> CDP. ATP + CDP <=> ADP + CTP (R00570, EC 2.7.4.6). Catalysed by nucleoside-diphosphate kinase: GFC28_144.

Reaction sequence 4:
1. IMP => N6-(1,2-Dicarboxyethyl)-AMP. GTP + IMP + L-Aspartate <=> GDP + Orthophosphate + N6-(1,2-Dicarboxyethyl)-AMP (R01135, EC 6.3.4.4). Catalysed by adenylosuccinate synthase: purA (GFC28_2715).
2. N6-(1,2-Dicarboxyethyl)-AMP => AMP. N6-(1,2-Dicarboxyethyl)-AMP <=> Fumarate + AMP (R01083, EC 4.3.2.2). Catalysed by adenylosuccinate lyase: purB (GFC28_2268).
3. AMP <=> ADP. ATP + AMP <=> 2 ADP (R00127, EC 2.7.4.3). Catalysed by adenylate kinase: adk (GFC28_2526).
4. ADP <=> ATP. ATP + NDP <=> ADP + Nucleoside triphosphate (R00331, EC 2.7.4.6). Catalysed by nucleoside-diphosphate kinase: GFC28_144.

Reaction sequence 5 (genes listed for only part of it):
1. UDP <=> dUDP. Reaction R02018 (GFC28_1947, GFC28_3752, nrdB), as in step 7 of reaction sequence 1.
2. dUDP <=> dUTP. Reaction R02331 (GFC28_144), as in step 8 of reaction sequence 1.
3. dUTP => dUMP. Reaction R02100. No gene is listed for this step.
4. dUMP => dTMP. dUMP + 5,10-Methylenetetrahydrofolate <=> Dihydrofolate + dTMP (R02101, EC 2.1.1.45). Catalysed by thymidylate synthase: thyA (GFC28_852).
5. dTMP => dTDP. ATP + dTMP <=> ADP + dTDP (R02094, EC 2.7.4.9). Catalysed by dTMP kinase: tmk (GFC28_2651).
6. dTDP <=> dTTP. ATP + dTDP <=> ADP + dTTP (R02093, EC 2.7.4.6). Catalysed by nucleoside-diphosphate kinase: GFC28_144.

Further reactions:
Adenosine => Inosine. Adenosine + H2O <=> Inosine + Ammonia (R01560, EC 3.5.4.4). Catalysed by purine-nucleoside/S-methyl-5'-thioadenosine phosphorylase / adenosine deaminase: GFC28_1313.
Inosine <=> Hypoxanthine. Inosine + Orthophosphate <=> Hypoxanthine + alpha-D-Ribose 1-phosphate (R01863, EC 2.4.2.1). Catalysed by purine-nucleoside phosphorylase: GFC28_43; purine-nucleoside phosphorylase: deoD (GFC28_593); purine-nucleoside/S-methyl-5'-thioadenosine phosphorylase / adenosine deaminase: GFC28_1313.
Guanosine <=> Guanine. Guanosine + Orthophosphate <=> Guanine + alpha-D-Ribose 1-phosphate (R02147, EC 2.4.2.1). Catalysed by purine-nucleoside phosphorylase: GFC28_43; purine-nucleoside phosphorylase: deoD; purine-nucleoside/S-methyl-5'-thioadenosine phosphorylase / adenosine deaminase: GFC28_1313.
Adenine <=> AMP. AMP + Diphosphate <=> Adenine + 5-Phospho-alpha-D-ribose 1-diphosphate (R00190, EC 2.4.2.7). Catalysed by adenine phosphoribosyltransferase: apt (GFC28_3577).
Adenine => Hypoxanthine. Adenine + H2O <=> Hypoxanthine + Ammonia (R01244, EC 3.5.4.2). Catalysed by adenine deaminase: ade (GFC28_2231), GFC28_2257, GFC28_338.
Hypoxanthine => IMP. IMP + Diphosphate <=> Hypoxanthine + 5-Phospho-alpha-D-ribose 1-diphosphate (R01132, EC 2.4.2.8). Catalysed by hypoxanthine phosphoribosyltransferase: hpt (GFC28_2612).
Deoxyguanosine => dGMP. ATP + Deoxyguanosine <=> ADP + dGMP (R01967, EC 2.7.1.113). Catalysed by deoxyguanosine kinase: GFC28_2669.
Deoxyguanosine <=> Guanine. Deoxyguanosine + Orthophosphate <=> Guanine + 2-Deoxy-D-ribose 1-phosphate (R01969, EC 2.4.2.1). Catalysed by purine-nucleoside phosphorylase: GFC28_43; purine-nucleoside phosphorylase: deoD.
Guanine => GMP. GMP + Diphosphate <=> Guanine + 5-Phospho-alpha-D-ribose 1-diphosphate (R01229, EC 2.4.2.22, 2.4.2.8). Catalysed by hypoxanthine phosphoribosyltransferase: hpt; xanthine phosphoribosyltransferase: xpt (GFC28_554).
dGMP <=> dGDP. ATP + dGMP <=> ADP + dGDP (R02090, EC 2.7.4.8). Catalysed by guanylate kinase: gmk.
Uracil => UMP. UMP + Diphosphate <=> Uracil + 5-Phospho-alpha-D-ribose 1-diphosphate (R00966, EC 2.4.2.9). Catalysed by uracil phosphoribosyltransferase: upp (GFC28_2816); pyrimidine operon attenuation protein / uracil phosphoribosyltransferase: pyrR (GFC28_1304).
Uridine => UMP. ATP + Uridine <=> ADP + UMP (R00964, EC 2.7.1.48). Catalysed by uridine kinase: udk (GFC28_3604).
Uridine => UMP. GTP + Uridine <=> GDP + UMP (R00968, EC 2.7.1.48). Catalysed by uridine kinase: udk.
Uridine <=> Uracil. Uridine + Orthophosphate <=> Uracil + alpha-D-Ribose 1-phosphate (R01876, EC 2.4.2.2). Catalysed by pyrimidine-nucleoside phosphorylase: pdp (GFC28_44).
Cytidine => CMP. ATP + Cytidine <=> ADP + CMP (R00513, EC 2.7.1.48). Catalysed by uridine kinase: udk.
CMP <=> CDP. ATP + CMP <=> ADP + CDP (R00512, EC 2.7.4.25). Catalysed by CMP/dCMP kinase: cmk (GFC28_126).
Cytidine => CMP. GTP + Cytidine <=> GDP + CMP (R00517, EC 2.7.1.48). Catalysed by uridine kinase: udk.
Cytidine => Uridine. Cytidine + H2O <=> Uridine + Ammonia (R01878, EC 3.5.4.5). Catalysed by cytidine deaminase: cdd (GFC28_3675).
Cytidine <=> Cytosine. Cytidine + Orthophosphate <=> Cytosine + alpha-D-Ribose 1-phosphate (R02296, EC 2.4.2.2). Catalysed by pyrimidine-nucleoside phosphorylase: pdp.
dCMP => dUMP. dCMP + H2O <=> dUMP + Ammonia (R01663, EC 3.5.4.12). Catalysed by dCMP deaminase: GFC28_3649.
dUMP => dUDP. ATP + dUMP <=> ADP + dUDP (R02098, EC 2.7.4.9). Catalysed by dTMP kinase: tmk.
Deoxyuridine => dUMP. ATP + Deoxyuridine <=> ADP + dUMP (R02099, EC 2.7.1.21). Catalysed by thymidine kinase: GFC28_2799.
Deoxycytidine => dCMP. ATP + Deoxycytidine <=> ADP + dCMP (R01666, EC 2.7.1.74). Catalysed by deoxyadenosine/deoxycytidine kinase: GFC28_2670.
dCMP <=> dCDP. ATP + dCMP <=> ADP + dCDP (R01665, EC 2.7.4.25). Catalysed by CMP/dCMP kinase: cmk.
Deoxycytidine => Deoxyuridine. Deoxycytidine + H2O <=> Deoxyuridine + Ammonia (R02485, EC 3.5.4.5). Catalysed by cytidine deaminase: cdd.
Thymidine => dTMP. ATP + Thymidine <=> ADP + dTMP (R01567, EC 2.7.1.21). Catalysed by thymidine kinase: GFC28_2799.
Thymidine <=> Thymine. Thymidine + Orthophosphate <=> Thymine + 2-Deoxy-D-ribose 1-phosphate (R01570, EC 2.4.2.2). Catalysed by pyrimidine-nucleoside phosphorylase: pdp.
dTTP => dTMP. dTTP + H2O <=> dTMP + Diphosphate (R11323, EC 3.6.1.-). Catalysed by nucleoside triphosphate pyrophosphatase: maf (GFC28_3528).
Adenosine <=> Adenine. Adenosine + Orthophosphate <=> Adenine + alpha-D-Ribose 1-phosphate (R01561, EC 2.4.2.1). Catalysed by purine-nucleoside phosphorylase: GFC28_43; purine-nucleoside phosphorylase: deoD; purine-nucleoside/S-methyl-5'-thioadenosine phosphorylase / adenosine deaminase: GFC28_1313.
Xanthine => Xanthosine 5'-phosphate. Xanthosine 5'-phosphate + Diphosphate <=> Xanthine + 5-Phospho-alpha-D-ribose 1-diphosphate (R02142, EC 2.4.2.22, 2.4.2.8). Catalysed by hypoxanthine phosphoribosyltransferase: hpt; xanthine phosphoribosyltransferase: xpt.
Xanthosine <=> Xanthine. Xanthosine + Orthophosphate <=> Xanthine + alpha-D-Ribose 1-phosphate (R02297, EC 2.4.2.1). Catalysed by purine-nucleoside phosphorylase: GFC28_43; purine-nucleoside phosphorylase: deoD.
UTP => UMP. UTP + H2O <=> UMP + Diphosphate (R00662, EC 3.6.1.-). Catalysed by nucleoside triphosphate pyrophosphatase: maf.
CTP => CMP. CTP + H2O <=> CMP + Diphosphate (R00515, EC 3.6.1.-). Catalysed by nucleoside triphosphate pyrophosphatase: maf.
XTP => Xanthosine 5'-phosphate. XTP + H2O <=> Xanthosine 5'-phosphate + Diphosphate (R02720, EC 3.6.1.66). Catalysed by XTP/dITP diphosphohydrolase: rdgB (GFC28_3481).
dIDP <=> dITP. ATP + dIDP <=> ADP + dITP (R03530, EC 2.7.4.6). Catalysed by nucleoside-diphosphate kinase: GFC28_144.
dITP => 2'-Deoxyinosine 5'-phosphate. dITP + H2O <=> 2'-Deoxyinosine 5'-phosphate + Diphosphate (R03531, EC 3.6.1.66). Catalysed by XTP/dITP diphosphohydrolase: rdgB.
Deoxyinosine <=> Hypoxanthine. Deoxyinosine + Orthophosphate <=> Hypoxanthine + 2-Deoxy-D-ribose 1-phosphate (R02748, EC 2.4.2.1). Catalysed by purine-nucleoside phosphorylase: GFC28_43; purine-nucleoside phosphorylase: deoD.
XTP => XDP. XTP + H2O <=> XDP + Orthophosphate (R12589, EC 3.6.1.73). Catalysed by inosine/xanthosine triphosphatase: GFC28_3353.
ITP => IDP. ITP + H2O <=> IDP + Orthophosphate (R00719, EC 3.6.1.73). Catalysed by inosine/xanthosine triphosphatase: GFC28_3353.
IDP <=> ITP. ATP + IDP <=> ADP + ITP (R00722, EC 2.7.4.6). Catalysed by nucleoside-diphosphate kinase: GFC28_144.
dAMP <=> dADP. ATP + dAMP <=> ADP + dADP (R01547, EC 2.7.4.3). Catalysed by adenylate kinase: adk.
Deoxyadenosine => dAMP. ATP + Deoxyadenosine <=> ADP + dAMP (R02089, EC 2.7.1.76). Catalysed by deoxyadenosine/deoxycytidine kinase: GFC28_2670.
Deoxyadenosine <=> Adenine. Deoxyadenosine + Orthophosphate <=> Adenine + 2-Deoxy-D-ribose 1-phosphate (R02557, EC 2.4.2.1). Catalysed by purine-nucleoside phosphorylase: GFC28_43; purine-nucleoside phosphorylase: deoD.

Name of this pathway: Nucleotide metabolism - Anoxybacillus sp. B2M1
KEGG pathway anm01232
Class: Pathway map

Modules complete in this genome:
Adenine ribonucleotide biosynthesis, IMP => ADP,ATP (M00049)
Guanine ribonucleotide biosynthesis, IMP => GDP,GTP (M00050)
Pyrimidine ribonucleotide biosynthesis, UMP => UDP/UTP,CDP/CTP (M00052)
Deoxyribonucleotide biosynthesis, ADP/GDP/CDP/UDP => dATP/dGTP/dCTP/dUTP (M00053)
